PWY-7805, PWY-7807 in Pseudomonas putida KT2440
Subsystem of Generated from BioCyc Pathway/Genome Database (SystemsBioinformatics/pub-data), a genome-scale metabolic model of Pseudomonas putida KT2440. It holds 3 reactions and 2 genes.

reaction | equation | compartment | EC | gene rule | PMID
Pyrophosphate phosphohydrolase | diphosphate + H2O => 2 phosphate + H+ | CCO-CYTOSOL | 3.6.1.1 | PP_0538 | -
5-phospho-alpha-D-ribose 1,2-cyclic phosphate 2-phosphohydrolase (alpha-D-ribose 1,5-bisphosphate-forming) | 5-phospho-alpha-D-ribose 1,2-cyclic phosphate + H2O => alpha-D-ribose 1,5-bisphosphate + H+ | CCO-CYTOSOL | 3.1.4.55 | - | -
ATP:ribose-1,5-bisphosphate phosphotransferase | alpha-D-ribose 1,5-bisphosphate + ATP => 5-phospho-alpha-D-ribose 1-diphosphate + ADP | CCO-CYTOSOL | 2.7.4.23 | PP_4469 | -

Genes: PP_4469, PP_0538